Phospholipid Biosynthesis CL(10:0/16:0/18:1(11Z)/28:1(11Z)) (PW756831)

Organism: Escherichia coli
Category: Metabolic

Summary:
Phospholipids are membrane components in E. coli. The major phospholipids of E. coli are phosphatidylethanolamine, phosphatidylglycerol and cardiolipin. All phospholipids contain sn-glycerol-3-phosphate esterified with fatty acids at the sn-1 and sn-2 positions. The reaction starts from a glycerone phosphate (dihydroxyacetone phosphate) produced in glycolysis. The glycerone phosphate is transformed to a sn-glycerol 3-phosphate (glycerol 3 phosphate) by NADPH driven glycerol-3-phosphate dehydrogenase. Sn-glycerol 3-phosphate is transformed to a 1-acyl-sn-glycerol 3-phosphate(1-oleyl-2-lyso-phosphatidate , 1-palmitoylglycerol 3-phosphate , 1-stearoyl-sn-glycerol 3-phosphate). This can be achieve by a sn-glycerol-3-phosphate 1-0-acyltransferase that interacts either with a long-chain acyl-CoA or with an acyl-[acp]. The 1-acyl-sn-glycerol 3-phosphate is transformed into a 1,2-diacyl-sn-glycerol 3-phosphate through a 1-acylglycerol-3-phosphate O-acyltransferase. This compound is then converted into a CPD-diacylglycerol through a CTP (phosphatidate cytididyltransferase. CPD-diacylglycerol can be transformed either to a L-1-phosphatidylserine or a L-1-phosphatidylglycerol-phosphate through a phosphatidylserine synthase or a phosphatidylglycerophosphate synthase respectively. The L-1-phosphatidylserine transforms into L-1-phosphatidylethanolamine through a phosphatidylserine decarboxylase, o the other hand L-1-phosphatidylglycerol-phosphate gets transformed into a L-1-phosphatidyl-glycerol through a phosphatidylglycerophosphatase. These 2 products combines produce a cardiolipin and a ethanolamine. The L-1 phosphatidyl-glycerol can also interact with cardiolipin synthase resulting in a glycerol and a cardiolipin.

References:
PMID 26443744